Beta-alanine metabolism in Bifidobacterium dentium JCVIHMP022
Subsystem of AGORA2 Bifidobacterium dentium JCVIHMP022, a genome-scale metabolic model of Bifidobacterium dentium JCVIHMP022, version 2.01. It holds 6 reactions and 11 genes.

- Alanopine + H2O + NAD+ <=> L-alanine + H+ + NADH + Pyruvate in the cytosol. 2,2-iminodipropanoate:NAD+ oxidoreductase (L-alanine-forming), encoded by WP_003841832.1.
- 2,3-diaminopropionate + H2O <=> 2 Ammonium + Pyruvate in the cytosol. 2,3-diaminopropanoate ammonia-lyase, encoded by WP_003838478.1.
- beta-Alanopine + H2O + NAD+ <=> beta-alanine + H+ + NADH + Pyruvate in the cytosol. N-(D-1-carboxyethyl)-beta-alanine:NAD+ oxidoreductase(beta-alanine-forming), encoded by HMPREF9003_RS09655.
- H2O + N-Acetyl-beta-alanine <=> Acetate + beta-alanine in the cytosol. N-Acetyl-beta-alanine amidohydrolase, encoded by WP_003843383.1 or HMPREF9003_RS04700 or HMPREF9003_RS06100 or WP_003843237.1.
- 4-Aminobutanal + H2O + NAD+ => 4-Aminobutanoate + 2 H+ + NADH in the cytosol. Aminobutyraldehyde Dehydrogenase (EC 1.2.1.-, 1.2.1.19, 1.2.1.3), encoded by HMPREF9003_RS06460 or WP_003842815.1.
- beta-Alanyl-CoA <=> H+ + Ammonium + acryloyl-CoA(4-) in the cytosol. beta-Alanyl-CoA cmmonia-lyase, encoded by HMPREF9003_RS01055 or WP_003841606.1.

Genes: WP_003841832.1, WP_003838478.1, HMPREF9003_RS06460, WP_003842815.1, HMPREF9003_RS01055, WP_003841606.1, HMPREF9003_RS09655, WP_003843383.1, HMPREF9003_RS04700, HMPREF9003_RS06100, WP_003843237.1